Chloroalkane and chloroalkene degradation in Shigella flexneri serotype 5b (strain 8401)
Subsystem of Path2Models BMID000000140721, a genome-scale metabolic model of Shigella flexneri serotype 5b (strain 8401). It holds 4 reactions and 4 genes.
The model assigns no subsystems; reactions are grouped by the KEGG pathway of their KEGG reaction, so a group may be only a fragment of its pathway. Arrows are two-way because the pipeline did not curate directions.

1. trans-3-Chloro-2-propene-1-ol:NAD+ oxidoreductase, EC 1.1.1.1
   H(+) + NADH(2-) + trans-3-Chloroallyl aldehyde <-> 3-chloroprop-2-en-1-ol + NAD(+)  (intracellular)
   Genes: SFV_1253 or SFV_3944

2. cis-3-chloro-2-propene-1-ol:NAD+ oxidoreductase, EC 1.1.1.1
   H(+) + NADH(2-) + cis-3-Chloroallyl aldehyde <-> cis-3-chloroprop-2-en-1-ol + NAD(+)  (intracellular)
   Genes: SFV_1253 or SFV_3944

3. toluene dioxygenase, EC 1.14.12.11
   4 H(+) + 3 Cl(-) + glyoxylate + NAD(+) <-> H(+) + NADH(2-) + trichloroethene + H2O + dioxygen  (intracellular)
   Genes: SFV_2588 or SFV_2590

4. toluene dioxygenase, EC 1.14.12.11
   5 H(+) + 2 formate + 3 Cl(-) + NAD(+) <-> H(+) + NADH(2-) + trichloroethene + 2 H2O + dioxygen  (intracellular)
   Genes: SFV_2588 or SFV_2590